One subsystem of 2014_05_30_model (marichards/methanococcus), a genome-scale metabolic model of an organism or community that the file does not name: 12 reactions and 8 genes.
The model file names no subsystems; reactions are grouped by the subsystem or pathway that their identifiers have in BiGG, VMH, KEGG or MetaCyc, so a group may be only a fragment of its pathway.

- 2-Oxoglutarate + N-Acetylornithine <-> L-Glutamate + 2-Acetamido-5-oxopentanoate in the cytosol. N2-Acetyl-L-ornithine:2-oxoglutarate aminotransferase (EC 2.6.1.11), encoded by mmp1101.
- Acetyl-CoA + L-Glutamate -> H + CoA + N-Acetyl-L-glutamate in the cytosol. Acetyl-CoA:L-glutamate N-acetyltransferase (EC 2.3.1.1), encoded by mmp0897.
- L-Glutamate + N-Acetylornithine <-> N-Acetyl-L-glutamate + Ornithine in the cytosol. N2-Acetyl-L-ornithine:L-glutamate N-acetyltransferase (EC 2.3.1.35), encoded by mmp0897.
- H + ATP + N-Acetyl-L-glutamate <-> ADP + n-acetylglutamyl-phosphate in the cytosol. ATP:N-acetyl-L-glutamate 5-phosphotransferase (EC 2.7.2.8), encoded by mmp0063.
- NADPH + n-acetylglutamyl-phosphate -> NADP + Phosphate + 2-Acetamido-5-oxopentanoate in the cytosol. N-Acetyl-L-glutamate-5-semialdehyde:NADP+ 5-oxidoreductase (EC 1.2.1.38), encoded by mmp0116.
- Carbamoylphosphate + Ornithine -> 2 H + Phosphate + Citrulline in the cytosol. Carbamoyl-phosphate:L-ornithine carbamoyltransferase (EC 2.1.3.3), encoded by mmp0553.
- H2O + N-Acetylornithine <-> Acetate + Ornithine in the cytosol. N2-Acetyl-L-ornithine amidohydrolase (EC 3.5.1.14, 3.5.1.16), encoded by mmp1398.
- H + Ornithine -> CO2 + Putrescine in the cytosol. L-Ornithine carboxy-lyase (EC 4.1.1.17), no gene assigned.
- Ornithine -> H + NH3 + L-Proline in the cytosol. L-Ornithine ammonia-lyase(cyclizing) (EC 4.3.1.12), no gene assigned.
- L-Glutamate5-semialdehyde -> H + H2O + 1-Pyrroline-5-carboxylate in the cytosol. L-glutamate 5-semialdehyde dehydratase (spontaneous), no gene assigned.
- H + L-Arginine -> CO2 + Agmatine in the cytosol. Arginine carboxy-lyase (EC 4.1.1.19), encoded by mmp1582.
- H2O + Agmatine -> Putrescine + Urea in the cytosol. Agmatine amidinohydrolase (EC 3.5.3.11), encoded by mmp1585.

Subsystem: Arginine and proline metabolism